One subsystem of AGORA2 Sarcina nov ERR2221381, a genome-scale metabolic model of Sarcina nov ERR2221381, version 2.01: 3 reactions and 4 genes.

1. ATP:(R)-Glycerate 3-Phosphotransferase Ec:2.7.1.31
   ATP + D-glycerate -> 3-Phospho-D-glycerate + ADP + H+  (cytosol)
   Genes: ERR2221381.contigs.RAST.CDS.3444 or ERR2221381.contigs.RAST.CDS.903 or ERR2221381.contigs.RAST.CDS.492

2. Isocitrate:NADP+ Oxidoreductase (Decarboxylating) Ec:1.1.1.42
   Isocitrate + NADP+ <-> oxalatosuccinate(3-) + H+ + NADPH  (cytosol)
   Genes: ERR2221381.contigs.RAST.CDS.2826

3. Oxalosuccinate:NADP+ Oxidoreductase (Decarboxylating) Ec:1.1.1.42
   oxalatosuccinate(3-) + H+ -> 2-Oxoglutarate + CO2  (cytosol)
   Genes: ERR2221381.contigs.RAST.CDS.2826

Subsystem: Unassigned